Streptomycin biosynthesis in Oscillibacter sp. CAG:155 (metagenomic species pangenome msp_0391)
Subsystem of Gut microbiome atlas model msp_0391, a genome-scale metabolic model of Oscillibacter sp. CAG:155 (metagenomic species pangenome msp_0391). It holds 3 reactions.
The model file names no subsystems; reactions are grouped by the subsystem or pathway that their identifiers have in BiGG, VMH, KEGG or MetaCyc, so a group may be only a fragment of its pathway.

- ATP + D-Glucose → ADP + D-glucose-6-phosphate in the cytosol. ATP:D-glucose 6-phosphotransferase (EC 2.7.1.1, 2.7.1.2), no gene assigned.
- NADH + H+ + 2-Inosose → NAD + L-Inositol in the cytosol. myo-Inositol:NAD+ 2-oxidoreductase (EC 1.1.1.18), no gene assigned.
- H2O + Inositol 3-phosphate → Phosphate + H+ + L-Inositol in the cytosol. 1D-myo-Inositol 3-phosphate phosphahydrolase (EC 3.1.3.25), no gene assigned.